Lactobacillus fermentum FTDC8312 (Tjmoutinho/Lactobacillus): Pentose and glucuronate interconversions
Organism: Limosilactobacillus fermentum FTDC8312
7 reactions and 9 genes.
The model file names no subsystems; reactions are grouped by the subsystem or pathway that their identifiers have in BiGG, VMH, KEGG or MetaCyc, so a group may be only a fragment of its pathway.

- ATP + D-Ribulose <=> ADP + H+ + D-Ribulose5-phosphate in the cytosol. ATP:D-ribulose 5-phosphotransferase (EC 2.7.1.16, 2.7.1.47), encoded by 1339267_._4_._peg_._1351.
- UTP + Glucose-1-phosphate <=> PPi + UDP-glucose in the cytosol. UTP:alpha-D-glucose-1-phosphate uridylyltransferase (EC 2.7.7.9), encoded by 1339267_._4_._peg_._1495.
- NAD + 2-keto-3-deoxygluconate <=> NADH + H+ + 2,5-Diketo-3-deoxy-D-gluconate in the cytosol. 2-Dehydro-3-deoxy-D-gluconate:NAD+ 5-oxidoreductase (EC 1.1.1.125, 1.1.1.127), encoded by 1339267_._4_._peg_._1235 or 1339267_._4_._peg_._1235.
- L-ribulose-5-phosphate <=> L-Xylulose 5-phosphate in the cytosol. L-ribulose-5-phosphate 3-epimerase (EC 5.-.-.-, 5.1.3.1, 5.1.3.22), encoded by 1339267_._4_._peg_._1574.
- NADP + L-Lyxitol <=> NADPH + H+ + L-Arabinose in the cytosol. L-Arabitol:NADP+ 1-oxidoreductase (EC 1.1.1.21), encoded by 1339267_._4_._peg_._1404 or 1339267_._4_._peg_._535.
- L-Arabinose <=> L-Ribulose in the cytosol. L-Arabinose aldose-ketose-isomerase (EC 5.3.1.4), encoded by 1339267_._4_._peg_._763 or 1339267_._4_._peg_._860.
- L-Xylulose 1-phosphate <=> Glycerone-phosphate + Glycolaldehyde in the cytosol. L-xylulose 1-phosphate glycolaldehyde-lyase (glycerone-phosphate-forming) (EC 4.1.2.19), encoded by 1339267_._4_._peg_._1252.

Genes: 1339267_._4_._peg_._1351, 1339267_._4_._peg_._763, 1339267_._4_._peg_._860, 1339267_._4_._peg_._1495, 1339267_._4_._peg_._1235, 1339267_._4_._peg_._1574, 1339267_._4_._peg_._1404, 1339267_._4_._peg_._535, 1339267_._4_._peg_._1252